Amino sugar and nucleotide sugar metabolism in Lactobacillus sp. UBA5815
Subsystem of Lactobacillus sp. UBA5815 (Tjmoutinho/Lactobacillus), a genome-scale metabolic model of Lactobacillus sp. UBA5815. It holds 11 reactions and 8 genes.
The model file names no subsystems; reactions are grouped by the subsystem or pathway that their identifiers have in BiGG, VMH, KEGG or MetaCyc, so a group may be only a fragment of its pathway.

- CDPparatose <=> CDPtyvelose in the cytosol. CDP-3,6-dideoxy-D-glucose 2-epimerase (EC 5.1.3.10), encoded by 1946731_._3_._peg_._1036.
- UDP-glucose <=> H2O + UDP-4-oxo-6-deoxy-D-glucose in the cytosol. UDP-glucose 4,6-hydro-lyase (UDP-4-dehydro-6-deoxy-D-glucose-forming) (EC 4.2.1.76), encoded by 1946731_._3_._peg_._610.
- NADP + UDP-MurNAc <=> NADPH + H+ + UDP-N-acetylglucosamine enolpyruvate in the cytosol. UDP-N-acetylmuramate:NADP+ oxidoreductase (EC 1.1.1.158, 1.3.1.98), encoded by 1946731_._3_._peg_._340.
- UDP-N-acetylglucosamine + Phosphoenolpyruvate <=> Phosphate + UDP-N-acetylglucosamine enolpyruvate in the cytosol. Phosphoenolpyruvate:UDP-N-acetyl-D-glucosamine 1-carboxyvinyl-transferase (EC 2.5.1.7), encoded by 1946731_._3_._peg_._828.
- Acetyl-CoA + D-Glucosamine1-phosphate => CoA + H+ + N-Acetyl-D-glucosamine1-phosphate in the cytosol. Acetyl-CoA:D-glucosamine-1-phosphate N-acetyltransferase (EC 2.3.1.157), encoded by 1946731_._3_._peg_._15 and 1946731_._3_._peg_._15.
- UTP + N-Acetyl-D-glucosamine1-phosphate <=> PPi + UDP-N-acetylglucosamine in the cytosol. UTP:N-acetyl-alpha-D-glucosamine-1-phosphate uridylyltransferase (EC 2.7.7.23), encoded by 1946731_._3_._peg_._15 and 1946731_._3_._peg_._15.
- H2O + UDP-N-acetylglucosamine => UDP + N-Acetyl-D-mannosamine in the cytosol. UDP-N-acetyl-D-glucosamine 2-epimerase (EC 3.2.1.183, 5.1.3.14), encoded by 1946731_._3_._peg_._1036.
- UDP-N-acetylglucosamine <=> UDP-N-acetyl-D-galactosamine in the cytosol. UDP-N-acetyl-D-glucosamine 4-epimerase (EC 5.1.3.2, 5.1.3.7), encoded by 1946731_._3_._peg_._691.
- UDP-N-acetylglucosamine <=> UDP-N-acetyl-D-mannosamine in the cytosol. UDP-N-acetyl-D-glucosamine 2-epimerase (EC 5.1.3.14), encoded by 1946731_._3_._peg_._1036.
- ATP + D-Galacturonate <=> ADP + H+ + D-Galacturonate 1-phosphate in the cytosol. ATP:D-galacturonate 1-phosphotransferase (EC 2.7.1.44), encoded by 1946731_._3_._peg_._127.
- D-Glucosamine1-phosphate <=> D-Glucosamine phosphate in the cytosol. D-Glucosamine 1-phosphate 1,6-phosphomutase (EC 5.4.2.10), encoded by 1946731_._3_._peg_._347.